gmx (ericamanga/SoybeanSeedModel): Reactions with no subsystem (part 11 of 15)
Organism: an organism or community that the file does not name
2664 reactions and 6118 genes.

- S-adenosyl-L-methionine + N-dimethylethanolamine -> H+ + S-adenosyl-L-homocysteine + choline in the cytosol. RXN-5763, no gene assigned.
- ATP + GDP <-> ADP + GTP in the cytosol. GDPKIN-RXN, encoded by GLYMA.05G045200 or GLYMA.17G127400.
- ATP + GDP <-> ADP + GTP in the mitochondrion. GDPKIN-RXN, encoded by GLYMA.05G045200 or GLYMA.17G127400.
- ATP + GDP <-> ADP + GTP in the plastid. GDPKIN-RXN, encoded by GLYMA.05G045200 or GLYMA.17G127400.
- H2O + D-glucono-1,5-lactone -> H+ + D-gluconate in the cytosol. GLUCONOLACT-RXN, no gene assigned.
- H+ + NADPH + aldehydo-D-glucuronate -> NADP+ + L-gulonate in the cytosol. GLUCURONATE-REDUCTASE-RXN, no gene assigned.
- H+ + GLUTACONYL-COA_x -> crotonyl-CoA + CARBON-DIOXIDE_x in the peroxisome. GLUTACONYL_COA_DECARBOXYLASE_RXN_x, no gene assigned.
- crotonyl-CoA + H2O -> (R)-3-hydroxybutanoyl-CoA in the peroxisome. 3-HYDROXBUTYRYL-COA-DEHYDRATASE-RXN, encoded by GLYMA.17G027700 or GLYMA.17G034100 or GLYMA.07G239200 or GLYMA.07G246300 or GLYMA.17G027600 or GLYMA.01G088700.
- NAD+ + (R)-3-hydroxybutanoyl-CoA -> NADH + H+ + acetoacetyl-CoA in the peroxisome. BHBDCLOS-RXN, encoded by GLYMA.17G027700 or GLYMA.17G027600 or GLYMA.07G246300.
- H2O + glycerol 1-phosphate -> phosphate + Glycerol in the cytosol. GLYCEROL-1-PHOSPHATASE-RXN, encoded by GLYMA.13G096400.
- NADP+ + Glycerol -> H+ + NADPH + D-glyceraldehyde in the cytosol. GLYCEROL-DEHYDROGENASE-NADP+-RXN, encoded by GLYMA.13G318000 or GLYMA.12G183100.
- ATP + D-glyceraldehyde -> H+ + D-glyceraldehyde 3-phosphate + ADP in the cytosol. TRIOKINASE-RXN, encoded by GLYMA.09G170600 or GLYMA.07G107100.
- NADP+ + Glycerol -> H+ + NADPH + L-glyceraldehyde in the cytosol. L-glyceraldehyde reductase, no gene assigned.
- ATP + dihydroxyacetone -> H+ + dihydroxyacetone phosphate + ADP in the cytosol. GLYCERONE-KINASE-RXN, encoded by GLYMA.15G201200 or GLYMA.15G189400 or GLYMA.07G107100 or GLYMA.09G170600.
- NADPH + H+ + Glyoxalate -> NADP + Glycolate in the plastid. GLYOXYLATE-REDUCTASE-NADP+-RXN, encoded by GLYMA.07G081800 or GLYMA.07G082100 or GLYMA.03G020000 or GLYMA.03G019900 or GLYMA.07G082000 or GLYMA.08G205000 or GLYMA.07G081900 or GLYMA.13G349100.
- diphosphate -> GTP + RNA-processing-cost_c in the cytosol. GMP_biomass, no gene assigned. Closed in the default model.
- H2O + GTP -> H+ + Formate + 7,8-dihydroneopterin 3'-triphosphate in the cytosol. GTP-CYCLOHYDRO-I-RXN, encoded by GLYMA.16G089300 or GLYMA.03G085100 or GLYMA.08G347400 or GLYMA.18G158900 or GLYMA.03G085500.
- H2O + 7,8-dihydroneopterin 3'-triphosphate -> H+ + diphosphate + 7,8-dihydroneopterin 3'-phosphate in the cytosol. H2NEOPTERINP3PYROPHOSPHOHYDRO-RXN, encoded by GLYMA.02G131100 or GLYMA.02G118300 or GLYMA.01G090900 or GLYMA.U037000 or GLYMA.02G130900 or GLYMA.02G118100.
- H2O + 7,8-dihydroneopterin 3'-phosphate -> phosphate + 7,8-dihydroneopterin in the cytosol. DIHYDRONEOPTERIN-MONO-P-DEPHOS-RXN, no gene assigned.
- 7,8-dihydroneopterin -> AMINO-OH-HYDROXYMETHYL-DIHYDROPTERIDINE_c + glycolaldehyde in the cytosol. H2NEOPTERINALDOL-RXN, encoded by GLYMA.16G034300 or GLYMA.19G201200 or GLYMA.07G068300 or GLYMA.03G203800.
- NAD + H2O + glycolaldehyde -> 2 H+ + NADH + Glycolate in the cytosol. GLYCOLALD_DEHYDROG_RXN_c, no gene assigned.
- 3 H2O + GTP -> 2 H+ + Formate + diphosphate + 2,5-diamino-6-(5-phospho-D-ribosylamino)pyrimidin-4(3H)-one in the cytosol. GTP-CYCLOHYDRO-II-RXN, encoded by GLYMA.15G041600 or GLYMA.13G042600 or GLYMA.08G132700 or GLYMA.15G055700 or GLYMA.08G177300 or GLYMA.13G332600 or GLYMA.08G070400 or GLYMA.05G175500.
- H+ + H2O + 2,5-diamino-6-(5-phospho-D-ribosylamino)pyrimidin-4(3H)-one -> ammonium + 5-amino-6-(5-phospho-D-ribosylamino)uracil in the cytosol. RIBOFLAVINSYNDEAM-RXN, encoded by GLYMA.07G071800 or GLYMA.03G010700.
- H+ + NADPH + 5-amino-6-(5-phospho-D-ribosylamino)uracil -> NADP+ + 5-amino-6-(5-phospho-D-ribitylamino)uracil in the cytosol. RIBOFLAVINSYNREDUC-RXN, encoded by GLYMA.09G249800 or GLYMA.18G242600.
- H2O + 5-amino-6-(5-phospho-D-ribitylamino)uracil -> phosphate + 5-amino-6-(D-ribitylamino)uracil in the cytosol. 5-amino-6-(5-phosphoribitylamino)uracil phosphatase, no gene assigned.
- ATP + GTP -> AMP + pppGpp in the cytosol. GTPPYPHOSKIN-RXN, encoded by GLYMA.16G008400 or GLYMA.07G039600 or GLYMA.03G216400 or GLYMA.01G229200 or GLYMA.11G012000 or GLYMA.13G119600 or GLYMA.19G212900 or GLYMA.02G167200.
- H2O + GDP -> H+ + phosphate + GMP in the cytosol. GUANOSINE-DIPHOSPHATASE-RXN, no gene assigned.
- GTP -> diphosphate + cyclic-GMP in the cytosol. GUANYLCYC-RXN, encoded by GLYMA.18G032000 or GLYMA.11G225300.
- 3 H+ + phosphate + 3 diphosphate + 3 AMP -> sn-glycerol 3-phosphate + 3 ATP in the cytosol. Glycerol_3P_biomass, no gene assigned. Closed in the default model.
- H2O + ATP -> phosphate + ADP + Pumped-PROTON_c in the cytosol. H+ ATPase c, no gene assigned.
- Pumped-PROTON_c -> H+ + CA+2_c in the cytosol. Ca_tx, no gene assigned.
- Pumped-PROTON_c -> H+ + beta;-D-glucose in the cytosol. GLC_tx, no gene assigned. Closed in the default model.
- Pumped-PROTON_c -> H+ + K+_c in the cytosol. K_tx, no gene assigned.
- Pumped-PROTON_c -> H+ + MG+2_c in the cytosol. Mg_tx, no gene assigned.
- 2 Pumped-PROTON_c -> 2 H+ + nitrate in the cytosol. NO3_tx, no gene assigned.
- H+ + NADH + nitrate -> NAD + H2O + Nitrite in the cytosol. NITRATE-REDUCTASE-NADH-RXN, encoded by GLYMA.06G109200 or GLYMA.14G164900 or GLYMA.13G084000 or GLYMA.14G165000 or GLYMA.02G169500 or GLYMA.13G083800.
- 3 Pumped-PROTON_c -> 3 H+ + phosphate in the cytosol. Pi_tx, no gene assigned.
- 3 Pumped-PROTON_c -> 3 H+ + sulfate in the cytosol. SO4_tx, no gene assigned.
- Pumped-PROTON_c -> H+ + sucrose in the cytosol. Sucrose_tx, no gene assigned.
- ATP + AMINO-OH-HYDROXYMETHYL-DIHYDROPTERIDINE_m -> H+ + AMP + (2-amino-4-hydroxy-7,8-dihydropteridin-6-yl)methyl diphosphate in the mitochondrion. H2PTERIDINEPYROPHOSPHOKIN-RXN, encoded by GLYMA.02G120400 or GLYMA.01G062200.
- (2-amino-4-hydroxy-7,8-dihydropteridin-6-yl)methyl diphosphate + P-AMINO-BENZOATE_m -> 7,8-dihydropteroate + diphosphate in the mitochondrion. H2PTEROATESYNTH-RXN, no gene assigned.
- H+ + L-histidine -> CO2 + histamine in the cytosol. HISTIDINE-DECARBOXYLASE-RXN, encoded by GLYMA.03G071300 or GLYMA.20G166000 or GLYMA.20G165900 or GLYMA.10G226100 or GLYMA.08G076400 or GLYMA.18G290500 or GLYMA.10G226200 or GLYMA.10G227600 or GLYMA.15G050600 or GLYMA.08G181700.
- H2O + (R)-3-((R)-3-hydroxybutanoyloxy)-butanoate -> H+ + 2 (R)-3-hydroxybutanoate in the cytosol. HYDROXYBUTYRATE-DIMER-HYDROLASE-RXN, encoded by GLYMA.06G267100.
- NADPH + H+ + hydroxypyruvate -> NADP + Glycerate in the plastid. HYDROXYPYRUVATE-REDUCTASE-RXN, encoded by GLYMA.07G081800 or GLYMA.04G110700 or GLYMA.07G082100 or GLYMA.03G020000 or GLYMA.03G019900 or GLYMA.07G082000 or GLYMA.10G281400 or GLYMA.08G205000 or GLYMA.20G107800 or GLYMA.07G081900 or GLYMA.07G019900 or GLYMA.18G237800 or GLYMA.09G255200.
- ATP + Glycerate -> H+ + ADP + 3-phospho-D-glycerate in the plastid. GLY3KIN-RXN, encoded by GLYMA.13G361400 or GLYMA.15G012500.
- oxygen + H2O + indole acetaldehyde -> H+ + hydrogen peroxide + indole-3-acetate in the cytosol. INDOLE-3-ACETALDEHYDE-OXIDASE-RXN, encoded by GLYMA.02G272200 or GLYMA.14G045100 or GLYMA.02G272400.
- H2O + diphosphate -> H+ + 2 phosphate in the cytosol. INORGPYROPHOSPHAT-RXN, encoded by GLYMA.08G195100 or GLYMA.13G351700 or GLYMA.07G011900 or GLYMA.13G060200 or GLYMA.08G029600 or GLYMA.07G011700 or GLYMA.15G023100 or GLYMA.08G195000 or GLYMA.15G023000 or GLYMA.13G351600 or GLYMA.08G194900 or GLYMA.07G011800 or GLYMA.19G026600 or GLYMA.05G042100 or GLYMA.12G002600 or GLYMA.11G141400 or GLYMA.03G172700 or GLYMA.13G253600 or GLYMA.10G147500 or GLYMA.19G261100 or GLYMA.08G225500 or GLYMA.13G132400 or GLYMA.16G017200 or GLYMA.08G214300 or GLYMA.03G262000 or GLYMA.15G061300 or GLYMA.02G209900 or GLYMA.01G172400 or GLYMA.10G044700 or GLYMA.20G098300 or GLYMA.13G162800 or GLYMA.19G173600 or GLYMA.07G028500 or GLYMA.02G157000 or GLYMA.11G070800 or GLYMA.07G048300 or GLYMA.18G110900 or GLYMA.07G001500 or GLYMA.04G028800 or GLYMA.U010400 or GLYMA.18G135600 or GLYMA.17G108500.
- H2O + diphosphate -> H+ + 2 phosphate in the plastid. INORGPYROPHOSPHAT-RXN, encoded by GLYMA.08G195100 or GLYMA.13G351700 or GLYMA.07G011900 or GLYMA.13G060200 or GLYMA.08G029600 or GLYMA.07G011700 or GLYMA.15G023100 or GLYMA.08G195000 or GLYMA.15G023000 or GLYMA.13G351600 or GLYMA.08G194900 or GLYMA.07G011800 or GLYMA.19G026600 or GLYMA.05G042100 or GLYMA.12G002600 or GLYMA.11G141400 or GLYMA.03G172700 or GLYMA.13G253600 or GLYMA.10G147500 or GLYMA.19G261100 or GLYMA.08G225500 or GLYMA.13G132400 or GLYMA.16G017200 or GLYMA.08G214300 or GLYMA.03G262000 or GLYMA.15G061300 or GLYMA.02G209900 or GLYMA.01G172400 or GLYMA.10G044700 or GLYMA.20G098300 or GLYMA.13G162800 or GLYMA.19G173600 or GLYMA.07G028500 or GLYMA.02G157000 or GLYMA.11G070800 or GLYMA.07G048300 or GLYMA.18G110900 or GLYMA.07G001500 or GLYMA.04G028800 or GLYMA.U010400 or GLYMA.18G135600 or GLYMA.17G108500.
- H2O + diphosphate -> H+ + 2 Phosphate in the peroxisome. INORGPYROPHOSPHAT-RXN, encoded by GLYMA.08G195100 or GLYMA.13G351700 or GLYMA.07G011900 or GLYMA.13G060200 or GLYMA.08G029600 or GLYMA.07G011700 or GLYMA.15G023100 or GLYMA.08G195000 or GLYMA.15G023000 or GLYMA.13G351600 or GLYMA.08G194900 or GLYMA.07G011800 or GLYMA.19G026600 or GLYMA.05G042100 or GLYMA.12G002600 or GLYMA.11G141400 or GLYMA.03G172700 or GLYMA.13G253600 or GLYMA.10G147500 or GLYMA.19G261100 or GLYMA.08G225500 or GLYMA.13G132400 or GLYMA.16G017200 or GLYMA.08G214300 or GLYMA.03G262000 or GLYMA.15G061300 or GLYMA.02G209900 or GLYMA.01G172400 or GLYMA.10G044700 or GLYMA.20G098300 or GLYMA.13G162800 or GLYMA.19G173600 or GLYMA.07G028500 or GLYMA.02G157000 or GLYMA.11G070800 or GLYMA.07G048300 or GLYMA.18G110900 or GLYMA.07G001500 or GLYMA.04G028800 or GLYMA.U010400 or GLYMA.18G135600 or GLYMA.17G108500.
- chorismate <-> isochorismate in the cytosol. ISOCHORSYN-RXN, encoded by GLYMA.03G070600 or GLYMA.01G104100.
- THREO-DS-ISO-CITRATE_x -> Glyoxalate + Succinate in the peroxisome. ISOCIT-CLEAV-RXN, encoded by GLYMA.05G074000 or GLYMA.06G303200 or GLYMA.12G100500.
- NADP+ + THREO-DS-ISO-CITRATE_x -> 2-KETOGLUTARATE_x + CARBON-DIOXIDE_x + NADPH in the peroxisome. ISOCITDEH-RXN, encoded by GLYMA.02G241200 or GLYMA.08G160500 or GLYMA.05G005300 or GLYMA.15G266700 or GLYMA.19G005100 or GLYMA.14G211000.
- NAD + (-)-trans-isopiperitenol -> H+ + NADH + (-)-isopiperitenone in the cytosol. ISOPIPERITENOL-DEHYDROGENASE-RXN, encoded by GLYMA.04G174600 or GLYMA.06G190100 or GLYMA.04G003400 or GLYMA.04G003300.
- 2-dehydro-3-deoxy-D-gluconate 6-phosphate -> pyruvate + D-glyceraldehyde 3-phosphate in the cytosol. KDPGALDOL-RXN, encoded by GLYMA.02G173800 or GLYMA.18G256300 or GLYMA.09G240200.
- H2O + 3'-ketolactose -> beta;-D-glucose + 3-keto-beta;-D-galactose in the cytosol. 3-ketolactose hydrolase, encoded by GLYMA.08G002500 or GLYMA.06G157300 or GLYMA.05G194900 or GLYMA.04G208400.
- ATP + L-ARABINOSE_c -> H+ + ADP + beta;-L-arabinose 1-phosphate in the cytosol. L-ARABINOKINASE-RXN, encoded by GLYMA.14G138300 or GLYMA.17G194400.
- H+ + UTP + beta;-L-arabinose 1-phosphate -> diphosphate + UDP-beta;-L-arabinopyranose in the cytosol. RXN-7401, encoded by GLYMA.06G118100 or GLYMA.04G245100.
- UDP-beta;-L-arabinofuranose <-> UDP-beta;-L-arabinopyranose in the cytosol. RXN-11552, encoded by GLYMA.09G252600 or GLYMA.13G053000 or GLYMA.18G272200 or GLYMA.04G159700 or GLYMA.08G249900 or GLYMA.06G205600 or GLYMA.19G033800 or GLYMA.02G120900 or GLYMA.18G240100 or GLYMA.01G063000.
- UDP-beta;-L-arabinopyranose <-> UDP-alpha;-D-xylose in the cytosol. UDP-ARABINOSE-4-EPIMERASE-RXN, encoded by GLYMA.09G030300 or GLYMA.05G170300 or GLYMA.15G136000 or GLYMA.08G128500 or GLYMA.05G204700 or GLYMA.08G011800 or GLYMA.05G088200.
- UDP-alpha;-D-xylose -> H+ + UDP + XYLAN in the cytosol. RXN_9104_c, encoded by GLYMA.12G017600 or GLYMA.04G082100 or GLYMA.14G029200 or GLYMA.09G119000 or GLYMA.19G214100 or GLYMA.03G217500 or GLYMA.11G010400 or GLYMA.01G232500 or GLYMA.02G286100 or GLYMA.06G083800 or GLYMA.06G091200 or GLYMA.09G208200 or GLYMA.01G014000 or GLYMA.10G050100 or GLYMA.16G095800 or GLYMA.07G019600 or GLYMA.13G137600 or GLYMA.04G089300 or GLYMA.11G053000 or GLYMA.03G178300 or GLYMA.01G189200 or GLYMA.05G096600 or GLYMA.17G168400 or GLYMA.19G179100 or GLYMA.U001300.
- H2O + XYLAN -> a D-xylopyranose in the cytosol. RXN0_5001_c, encoded by GLYMA.01G081300 or GLYMA.10G274700 or GLYMA.08G262800.
- NADP+ + a D-xylopyranose <-> H+ + NADPH + D-xylonolactone in the cytosol. D-XYLOSE-1-DEHYDROGENASE-NADP+-RXN, encoded by GLYMA.09G159400 or GLYMA.02G076500.
- aldehydo-D-xylose <-> a D-xylopyranose in the cytosol. RXN-14503, no gene assigned.
- NADP+ + xylitol <-> H+ + NADPH + a D-xylopyranose in the cytosol. NADPH-dependent D-xylose reductase, no gene assigned.
- a D-xylopyranose -> D-xylulose in the cytosol. XYLISOM-RXN, encoded by GLYMA.17G066200.
- L-ASPARTATE_p + oxygen -> H+ + hydrogen peroxide + alpha;-iminosuccinate in the plastid. L-ASPARTATE-OXID-RXN, encoded by GLYMA.05G007600.
- NAD + L-iditol -> H+ + NADH + keto-L-sorbose in the cytosol. L-IDITOL-2-DEHYDROGENASE-RXN, encoded by GLYMA.09G148100 or GLYMA.16G199200.
- NADP+ + xylitol <-> H+ + NADPH + L-XYLULOSE_c in the cytosol. L_XYLULOSE_REDUCTASE_RXN_c, no gene assigned.
- NAD + L-arabitol <-> H+ + NADH + L-XYLULOSE_c in the cytosol. L_ARABINITOL_4_DEHYDROGENASE_RXN_c, no gene assigned.
- NAD + H2O + (R)-lactaldehyde -> 2 H+ + NADH + (R)-lactate in the cytosol. LACTALDEHYDE-OXI-RXN, no gene assigned.
- NADPH + 2 ferrileghemoglobin -> H+ + NADP+ + 2 ferroleghemoglobin in the cytosol. LEGHEMOGLOBIN-REDUCTASE-RXN, encoded by GLYMA.17G037900 or GLYMA.07G232900.
- NADH + 2 ferrileghemoglobin -> NAD + H+ + 2 ferroleghemoglobin in the cytosol. LEGHEMOGLOBIN-REDUCTASE-RXN, encoded by GLYMA.17G037900 or GLYMA.07G232900.
- H2O + leukotriene A4 -> leukotriene B4 in the cytosol. LEUKOTRIENE-A4-HYDROLASE-RXN, encoded by GLYMA.20G244100.
- L-allo-threonine -> Acetaldehyde + Glycine in the cytosol. LTAA-RXN, encoded by GLYMA.03G250800 or GLYMA.20G223200 or GLYMA.10G166000.
- CoA + ATP + Linoleate -> diphosphate + AMP + linoleoyl-CoA in the peroxisome. Linoleate_ACT_x, no gene assigned.
- 8 NAD+ + 8 H2O + 8 CoA + 7 FAD + NADPH + linoleoyl-CoA -> 8 NADH + 9 acetyl-CoA + 7 FADH2 + NADP+ in the peroxisome. Linoleoyl-CoA_oxi, no gene assigned.
- maltose + maltohexaose -> beta;-D-glucose + maltoheptaose in the cytosol. MALTODEG-RXN, encoded by GLYMA.03G121100 or GLYMA.19G125800.
- NADP+ + METHYLENE-THF_c -> NADPH + 5-10-METHENYL-THF_c in the cytosol. METHYLENETHFDEHYDROG_NADP_RXN_c, encoded by GLYMA.09G262300 or GLYMA.19G209700 or GLYMA.03G065800 or GLYMA.03G212700 or GLYMA.06G316100 or GLYMA.18G229900 or GLYMA.03G000600 or GLYMA.06G315600.
- H2O + 5-10-METHENYL-THF_c -> H+ + 10-FORMYL-THF_c in the cytosol. METHENYLTHFCYCLOHYDRO_RXN_c, encoded by GLYMA.19G209700 or GLYMA.06G316100 or GLYMA.03G212700 or GLYMA.09G262300 or GLYMA.18G229900 or GLYMA.06G315600 or GLYMA.03G065800 or GLYMA.03G000600 or GLYMA.03G000600 or GLYMA.03G065800 or GLYMA.06G315600 or GLYMA.18G229900 or GLYMA.09G262300 or GLYMA.03G212700 or GLYMA.06G316100 or GLYMA.19G209700.
- (R)-methylmalonyl-CoA <-> (S)-methylmalonyl-CoA in the cytosol. METHYLMALONYL-COA-EPIM-RXN, encoded by GLYMA.13G106600 or GLYMA.17G052700.
- H2O + (2Z,4E)-2-hydroxy-6-oxonona-2,4-diene-1,9-dioate -> H+ + succinate + (2Z)-2-hydroxypenta-2,4-dienoate in the cytosol. MHPCHYDROL-RXN, encoded by GLYMA.06G057200 or GLYMA.20G025700 or GLYMA.06G140200 or GLYMA.02G116200 or GLYMA.01G058400.
- CoA + ATP + CPD-7836_x -> diphosphate + AMP + myristoyl-CoA in the peroxisome. Myristate_ACT_x, no gene assigned.
- 2 H+ + H2O + N-carbamoylsarcosine -> CO2 + ammonium + sarcosine in the cytosol. N-CARBAMOYLSARCOSINE-AMIDASE-RXN, encoded by GLYMA.08G203700.
- S-adenosyl-L-methionine + sarcosine -> H+ + S-adenosyl-L-homocysteine + dimethylglycine in the cytosol. sarcosine N-methyltransferase, encoded by GLYMA.04G100700 or GLYMA.20G026000 or GLYMA.17G152700 or GLYMA.06G102500 or GLYMA.02G189600 or GLYMA.05G070000 or GLYMA.07G226100 or GLYMA.14G174500 or GLYMA.02G115600 or GLYMA.13G089700 or GLYMA.01G057500.
- S-adenosyl-L-methionine + dimethylglycine -> H+ + S-adenosyl-L-homocysteine + glycine betaine in the cytosol. dimethylglycine N-methyltransferase, encoded by GLYMA.04G100700 or GLYMA.20G026000 or GLYMA.17G152700 or GLYMA.06G102500 or GLYMA.02G189600 or GLYMA.05G070000 or GLYMA.07G226100 or GLYMA.14G174500 or GLYMA.02G115600 or GLYMA.13G089700 or GLYMA.01G057500.
- oxygen + H2O + sarcosine -> hydrogen peroxide + formaldehyde + Glycine in the cytosol. SARCOX-RXN, encoded by GLYMA.04G076300.
- NAD + ATP -> H+ + NADP+ + ADP in the cytosol. NAD-KIN-RXN, encoded by GLYMA.12G234000 or GLYMA.13G264900 or GLYMA.04G245800 or GLYMA.12G020100 or GLYMA.13G032400 or GLYMA.11G093600 or GLYMA.14G154600 or GLYMA.06G117300.
- NAD+ + ATP -> H+ + NADP + ADP in the plastid. NAD-KIN-RXN, encoded by GLYMA.12G234000 or GLYMA.13G264900 or GLYMA.04G245800 or GLYMA.12G020100 or GLYMA.13G032400 or GLYMA.11G093600 or GLYMA.14G154600 or GLYMA.06G117300.
- NADH + ATP -> H+ + NADPH + ADP in the cytosol. NADH-KINASE-RXN, encoded by GLYMA.12G020100 or GLYMA.11G093600 or GLYMA.12G234000 or GLYMA.13G264900.
- NADH + ATP -> H+ + ADP + NADPH in the peroxisome. NADH-KINASE-RXN, encoded by GLYMA.12G020100 or GLYMA.11G093600 or GLYMA.12G234000 or GLYMA.13G264900.
- NADP+ + reduced riboflavin -> 2 H+ + NADPH + riboflavin in the cytosol. NADPH-DEHYDROGENASE-FLAVIN-RXN, encoded by GLYMA.18G297800.
- NADP+ + H2O -> H+ + NADPH + 0.5 oxygen in the cytosol. NADPHoxc_tx, no gene assigned. Closed in the default model.
- H2O + NADP -> H+ + 0.5 OXYGEN-MOLECULE_m + NADPH in the mitochondrion. NADPHoxm_tx, no gene assigned. Closed in the default model.
- H+ + 2 L-arginine + 4 OXYGEN-MOLECULE_m + 3 NADPH -> 4 H2O + 2 L-citrulline + 3 NADP + 2 NITRIC-OXIDE_m in the mitochondrion. NITRIC-OXIDE-SYNTHASE-RXN, encoded by GLYMA.19G133900 or GLYMA.11G101800 or GLYMA.03G132000 or GLYMA.09G224600 or GLYMA.12G012400.
- 3 OXYGEN-MOLECULE_m + ProtoporphyrinogenIX -> 3 hydrogen peroxide + protoporphyrin IX in the mitochondrion. PROTOPORGENOXI-RXN, encoded by GLYMA.08G173600 or GLYMA.19G087600 or GLYMA.02G007200 or GLYMA.10G138600.
- NADP + H2O -> NADPH + H+ + 0.5 oxygen in the plastid. NADPHoxp_tx, no gene assigned. Closed in the default model.
- H2O + NADP+ -> H+ + 0.5 oxygen + NADPH in the peroxisome. NADPHoxx_tx, no gene assigned. Closed in the default model.
- NAD + H2O -> 2 H+ + Beta-nicotinamide D-ribonucleotide + AMP in the cytosol. NADPYROPHOSPHAT-RXN, encoded by GLYMA.14G004300 or GLYMA.07G204200 or GLYMA.01G206900 or GLYMA.05G247400 or GLYMA.02G130900 or GLYMA.02G118100 or GLYMA.13G171900 or GLYMA.13G232600 or GLYMA.15G080100 or GLYMA.17G005700 or GLYMA.01G090900 or GLYMA.01G206800 or GLYMA.05G063100 or GLYMA.18G076500 or GLYMA.08G055800 or GLYMA.20G062000 or GLYMA.09G014200 or GLYMA.02G131100 or GLYMA.02G300500 or GLYMA.02G244100 or GLYMA.02G118300 or GLYMA.U037000 or GLYMA.13G006700 or GLYMA.14G213400 or GLYMA.06G216700 or GLYMA.02G084600 or GLYMA.08G330100 or GLYMA.09G173400 or GLYMA.17G116600 or GLYMA.05G238100 or GLYMA.05G008300 or GLYMA.14G013500 or GLYMA.08G045200 or GLYMA.15G118900 or GLYMA.17G145100 or GLYMA.18G040900 or GLYMA.11G215700 or GLYMA.07G168600 or GLYMA.11G036300 or GLYMA.07G104200.
- H+ + ATP + Beta-nicotinamide D-ribonucleotide -> NAD + diphosphate in the cytosol. 2.7.7.1-RXN, encoded by GLYMA.02G300700 or GLYMA.14G013400 or GLYMA.02G300600 or GLYMA.19G097900 or GLYMA.17G150300.
- H2O + Beta-nicotinamide D-ribonucleotide -> H+ + nicotinamide + D-ribofuranose 5-phosphate in the cytosol. NMNNUCLEOSID-RXN, no gene assigned.
- H2O + nicotinamide -> ammonium + nicotinate in the cytosol. NICOTINAMID-RXN, encoded by GLYMA.09G283200 or GLYMA.08G067600 or GLYMA.08G279200.
- H2O + nicotinamide -> H+ + ammonia + nicotinate in the cytosol. Nicotinamidase, encoded by GLYMA.08G054300 or GLYMA.10G155400 or GLYMA.08G178700 or GLYMA.18G163700 or GLYMA.05G246300 or GLYMA.05G116700 or GLYMA.20G232900 or GLYMA.15G053800.
- H2O + Beta-nicotinamide D-ribonucleotide -> phosphate + 1-(Beta-D ribofuranosyl)nicotinamide in the cytosol. RXN-5841, no gene assigned.
- H2O + 1-(Beta-D ribofuranosyl)nicotinamide -> H+ + D-ribofuranose + nicotinamide in the cytosol. nicotinamide-beta;-riboside hydrolase, no gene assigned.
- -> NH3 + H+ in the vacuole. NH4_biomass, no gene assigned. Closed in the default model.
- -> H+ + ammonia in the cytosol. NH4_tx, no gene assigned.
- H+ + L-ornithine -> CO2 + putrescine in the cytosol. ORNDECARBOX-RXN, encoded by GLYMA.06G020300 or GLYMA.04G020200.
- H+ + orotidine 5'-phosphate -> CARBON-DIOXIDE_p + UMP in the plastid. OROTPDECARB-RXN, encoded by GLYMA.20G016900 or GLYMA.17G012700 or GLYMA.13G198700 or GLYMA.15G237000 or GLYMA.11G154200 or GLYMA.20G015500.
- ATP + UMP -> ADP + UDP in the plastid. UMPKI-RXN, encoded by GLYMA.03G102700 or GLYMA.07G121000.
- CoA + ATP + oxalate -> diphosphate + AMP + oxalyl-CoA in the cytosol. OXALATE--COA-LIGASE-RXN, encoded by GLYMA.11G198300 or GLYMA.20G159300 or GLYMA.09G138100.
- H+ + oxalyl-CoA -> CO2 + formyl-CoA in the cytosol. OXALYL-COA-DECARBOXYLASE-RXN, encoded by GLYMA.06G253200 or GLYMA.18G188400 or GLYMA.03G085600 or GLYMA.14G207700 or GLYMA.02G238800.
- CoA + ATP + OLEATE-CPD_x -> diphosphate + AMP + OLEOYL-COA_x in the peroxisome. Oleate_ACT_x, no gene assigned.
- 8 NAD+ + 8 H2O + 8 CoA + 7 FAD + OLEOYL-COA_x -> 8 NADH + H+ + 9 acetyl-CoA + 7 FADH2 in the peroxisome. Oleoyl-CoA_oxi, no gene assigned.
- UDP-N-acetyl-alpha;-D-muramoyl-L-alanyl-gamma;-D-glutamyl-meso-2,6-diaminopimeloyl-D-alanyl-D-alanine + di-trans,octa-cis-undecaprenyl phosphate -> UMP + undecaprenyldiphospho-N-acetylmuramoyl-L-alanyl-gamma;-D-glutamyl-meso-2,6-diaminopimeloyl-D-alanyl-D-alanine in the cytosol. UDP-N-acetylmuramoyl-L-alanyl-D-glutamyl-meso-2,6-diaminopimelyl-D-alanyl-D-alanine:undecaprenyl-phosphate transferase, encoded by GLYMA.13G217500 or GLYMA.15G094900.
- ATP + CPD-499_x -> ADP + (R)-mevalonate diphosphate in the peroxisome. PHOSPHOMEVALONATE-KINASE-RXN, encoded by GLYMA.04G237000 or GLYMA.06G127200.
- ATP + (R)-mevalonate diphosphate -> ADP + CARBON-DIOXIDE_x + DELTA3-ISOPENTENYL-PP_x + Phosphate in the peroxisome. DIPHOSPHOMEVALONTE-DECARBOXYLASE-RXN, encoded by GLYMA.10G279800 or GLYMA.20G109900.
- DELTA3-ISOPENTENYL-PP_x <-> CPD-4211_x in the peroxisome. IPPISOM-RXN, encoded by GLYMA.13G072500 or GLYMA.09G250200 or GLYMA.18G242300.
- N-(5-phosphoribosyl)-anthranilate <-> 1-(o-carboxyphenylamino)-1'-deoxyribulose 5'-phosphate in the plastid. PRAISOM-RXN, encoded by GLYMA.18G026400 or GLYMA.11G230900.
- H+ + 1-(o-carboxyphenylamino)-1'-deoxyribulose 5'-phosphate -> CARBON-DIOXIDE_p + H2O + (1S,2R)-1-C-(indol-3-yl)glycerol 3-phosphate in the plastid. IGPSYN-RXN, encoded by GLYMA.02G259000 or GLYMA.14G053300.
- (1S,2R)-1-C-(indol-3-yl)glycerol 3-phosphate -> D-glyceraldehyde 3-phosphate + indole in the plastid. RXN0-2381, encoded by GLYMA.19G042400 or GLYMA.08G312300 or GLYMA.13G049500 or GLYMA.18G102800 or GLYMA.11G003500 or GLYMA.09G101000 or GLYMA.03G158400 or GLYMA.19G160800.
- prostaglandin-H2 <-> prostaglandin E2 in the cytosol. PROSTAGLANDIN-E-SYNTHASE-RXN, encoded by GLYMA.06G023100 or GLYMA.15G225100 or GLYMA.04G023200 or GLYMA.07G102200 or GLYMA.09G177000.
- NAD + prostaglandin E2 -> H+ + NADH + (5Z)-(15S)-11-alpha;-hydroxy-9,15-dioxoprosta-13-enoate in the cytosol. 1.1.1.141-RXN, encoded by GLYMA.02G133500 or GLYMA.U043300.
- ATP + D-ribose 5-phosphate -> H+ + AMP + 5-phospho-alpha;-D-ribose 1-diphosphate in the cytosol. PRPPSYN-RXN, encoded by GLYMA.01G026800 or GLYMA.17G153200 or GLYMA.18G107000 or GLYMA.05G070500 or GLYMA.02G038000 or GLYMA.07G122000 or GLYMA.03G100800 or GLYMA.08G309300.
- ATP + pseudouridine -> H+ + ADP + pseudouridine 5'-phosphate in the cytosol. PSEUDOURIDINE-KINASE-RXN, encoded by GLYMA.20G019800.
- H2O + pseudouridine 5'-phosphate -> uracil + D-ribofuranose 5-phosphate in the cytosol. RXN0-5398, encoded by GLYMA.10G220000 or GLYMA.02G202300 or GLYMA.20G171700 or GLYMA.02G233500 or GLYMA.17G075500 or GLYMA.02G233600 or GLYMA.U039500 or GLYMA.09G002700.
- NAD + NADPH -> NADH + NADP+ in the cytosol. PYRNUTRANSHYDROGEN-RXN, no gene assigned.
- 2 H+ + NADPH + (S)-1-pyrroline-5-carboxylate -> NADP+ + L-proline in the cytosol. PYRROLINECARBREDUCT-RXN, encoded by GLYMA.19G131500 or GLYMA.03G129100.
- H+ + ATP + PRO-tRNAs_c + L-proline -> diphosphate + AMP + L-prolyl-tRNApro in the cytosol. PROLINE--TRNA-LIGASE-RXN, encoded by GLYMA.06G111200 or GLYMA.10G125700 or GLYMA.14G147200 or GLYMA.14G153800 or GLYMA.19G221400 or GLYMA.09G133200 or GLYMA.03G224500 or GLYMA.16G179800.
- L-prolyl-tRNApro + Protein-polymerisation-cost_c + Protein-processing-cost_c + Protein-tranlocation-cost_c -> PRO-tRNAs_c in the cytosol. pPRO_biomass, no gene assigned.
- NADPH + 2 H+ + (S)-1-pyrroline-5-carboxylate -> NADP + L-Proline in the plastid. PYRROLINECARBREDUCT-RXN, encoded by GLYMA.19G131500 or GLYMA.03G129100.
- 2 H+ + NADH + (S)-1-pyrroline-5-carboxylate -> NAD + L-proline in the cytosol. PYRROLINECARBREDUCT-RXN, encoded by GLYMA.19G131500 or GLYMA.03G129100.
- 2 H+ + NADH + (S)-1-pyrroline-5-carboxylate -> NAD+ + L-Proline in the plastid. PYRROLINECARBREDUCT-RXN, encoded by GLYMA.19G131500 or GLYMA.03G129100.
- CoA + ATP + Palmitate -> diphosphate + AMP + PALMITYL-COA_x in the peroxisome. Palmitate_ACT_x, no gene assigned.
- 2 H2O + 2 GTP -> 2 H+ + 2 phosphate + 2 GDP + Protein-polymerisation-cost_c in the cytosol. Protein_Polymerisation_c, no gene assigned.
- L-histidyl-tRNAhis + Protein-polymerisation-cost_c + Protein-processing-cost_c + Protein-tranlocation-cost_c -> HIS-tRNAs_c in the cytosol. pHIS_biomass, no gene assigned.
- H+ + ATP + L-histidine + HIS-tRNAs_c -> diphosphate + AMP + L-histidyl-tRNAhis in the cytosol. HISTIDINE--TRNA-LIGASE-RXN, encoded by GLYMA.02G188100 or GLYMA.03G183400 or GLYMA.05G234900 or GLYMA.10G175700 or GLYMA.08G042400.
- L-isoleucyl-tRNAile + Protein-polymerisation-cost_c + Protein-processing-cost_c + Protein-tranlocation-cost_c -> ILE-tRNAs_c in the cytosol. pILE_biomass, no gene assigned.
- H+ + L-Isoleucine + ATP + ILE-tRNAs_c -> diphosphate + AMP + L-isoleucyl-tRNAile in the cytosol. ISOLEUCINE--TRNA-LIGASE-RXN, encoded by GLYMA.12G020700 or GLYMA.11G094300 or GLYMA.17G026600.
- L-lysyl-tRNAlys + Protein-polymerisation-cost_c + Protein-processing-cost_c + Protein-tranlocation-cost_c -> LYS-tRNAs_c in the cytosol. pLYS_biomass, no gene assigned.
- H+ + L-lysine + ATP + LYS-tRNAs_c -> diphosphate + AMP + L-lysyl-tRNAlys in the cytosol. LYSINE--TRNA-LIGASE-RXN, encoded by GLYMA.20G064100 or GLYMA.17G158700 or GLYMA.11G210700 or GLYMA.10G069800 or GLYMA.17G028300 or GLYMA.07G245700 or GLYMA.03G109000.
- Protein-polymerisation-cost_c + Protein-processing-cost_c + Protein-tranlocation-cost_c + L-seryl-tRNAser -> SER-tRNAs_c in the cytosol. pSER_biomass, no gene assigned.
- H+ + ATP + L-Serine + SER-tRNAs_c -> diphosphate + AMP + L-seryl-tRNAser in the cytosol. SERINE--TRNA-LIGASE-RXN, encoded by GLYMA.20G233300 or GLYMA.06G101300 or GLYMA.04G099400 or GLYMA.10G155000.
- Protein-polymerisation-cost_c + Protein-processing-cost_c + Protein-tranlocation-cost_c + L-threonyl-tRNAthr -> THR-tRNAs_c in the cytosol. pTHR_biomass, no gene assigned.
- H+ + ATP + L-Threonine + THR-tRNAs_c -> diphosphate + AMP + L-threonyl-tRNAthr in the cytosol. THREONINE--TRNA-LIGASE-RXN, encoded by GLYMA.13G024000 or GLYMA.02G032800 or GLYMA.13G023900 or GLYMA.01G032500 or GLYMA.19G191200.
- Protein-polymerisation-cost_c + Protein-processing-cost_c + Protein-tranlocation-cost_c + L-valyl-tRNAval -> VAL-tRNAs_c in the cytosol. pVAL_biomass, no gene assigned.
- H+ + L-Valine + ATP + VAL-tRNAs_c -> diphosphate + AMP + L-valyl-tRNAval in the cytosol. VALINE--TRNA-LIGASE-RXN, encoded by GLYMA.18G051300 or GLYMA.17G187000 or GLYMA.17G186800 or GLYMA.17G186900 or GLYMA.10G239500 or GLYMA.20G155000.
- 0.306 H2O + 0.306 ATP -> 0.306 H+ + 0.306 phosphate + 0.306 ADP + Protein-processing-cost_c in the cytosol. Protein_Processing_c, no gene assigned.
- 1.445 H2O + 1.445 ATP -> 1.445 H+ + 1.445 phosphate + 1.445 ADP + Protein-tranlocation-cost_c in the cytosol. Protein_Translocation_c, no gene assigned.
- hexulose 6-phosphate -> beta;-D-fructofuranose 6-phosphate in the cytosol. R12-RXN, encoded by GLYMA.20G157100 or GLYMA.10G237500 or GLYMA.08G083700 or GLYMA.05G129100.
- H+ + H2O + N-isopropylammelide -> cyanurate + isopropylamine in the cytosol. R123-RXN, encoded by GLYMA.06G310300.
- NAD + H2O + octanal -> 2 H+ + NADH + octanoate in the cytosol. 1-octanal dehydrogenase (NAD+), no gene assigned.
- CoA + ATP + octanoate -> diphosphate + AMP + octanoyl-CoA in the cytosol. octanoyl-CoA ligase, no gene assigned.
- oxygen + octanoyl-CoA -> hydrogen peroxide + trans-oct-2-enoyl-CoA in the cytosol. RXN-12669, no gene assigned.
- NAD + 2-hydroxy-cyclohexane-1-carbonyl-CoA -> H+ + NADH + 2-ketocyclohexane-1-carbonyl-CoA in the cytosol. R267-RXN, encoded by GLYMA.17G176200.
- H+ + hydrogen carbonate + cyanate -> CO2 + carbamate in the cytosol. cyanase, encoded by GLYMA.10G005200.
- 2 H+ + carbamate -> CO2 + ammonium in the cytosol. cyanase, no gene assigned.
- oxygen + (S)-reticuline -> H+ + hydrogen peroxide + (S)-scoulerine in the cytosol. RETICULINE-OXIDASE-RXN, encoded by GLYMA.10G177100 or GLYMA.20G213100.
- ATP + alpha;-D-ribofuranose -> H+ + ADP + alpha;-D-ribose 5-phosphate in the cytosol. RIBOKIN-RXN, encoded by GLYMA.15G240800 or GLYMA.13G263400 or GLYMA.13G263300 or GLYMA.03G169400 or GLYMA.13G128300 or GLYMA.10G041400.
- alpha;-D-ribose 5-phosphate <-> keto-D-ribose 5-phosphate in the cytosol. RXN-14997, no gene assigned.
- beta;-D-ribose 5-phosphate <-> keto-D-ribose 5-phosphate in the cytosol. RXN-15346, no gene assigned.
- alpha;-D-ribose 5-phosphate <-> beta;-D-ribose 5-phosphate in the cytosol. RXN-15345, no gene assigned.
- 0.4 H2O + 0.4 ATP -> 0.4 H+ + 0.4 phosphate + 0.4 ADP + RNA-processing-cost_c in the cytosol. RNA_Processing_c, no gene assigned.
- NAD + H2O + 2-amino-3,7-dideoxy-D-threo-hept-6-ulosonate -> H+ + NADH + ammonium + 3-dehydroquinate in the cytosol. 3-dehydroquinate synthase II, encoded by GLYMA.19G020800 or GLYMA.13G064100.
- NADP+ + a (R)-3-hydroxycerotoyl-[acp] -> H+ + NADPH + a 3-oxo-cerotoyl-[acp] in the cytosol. RXN-10060, no gene assigned.
- a (R)-3-hydroxycerotoyl-[acp] -> H2O + a trans-hexacos-2-enoyl-[acp] in the cytosol. 3-hydroxycerotyl-[acp] dehydrase, no gene assigned.
- NAD + a cerotoyl-[acp] -> H+ + NADH + a trans-hexacos-2-enoyl-[acp] in the cytosol. trans-hexacos-2-enoyl-[acp] reductase, no gene assigned.
- ATP + isopentenyl phosphate -> ADP + DELTA3-ISOPENTENYL-PP_c in the cytosol. RXN-10068, encoded by GLYMA.20G046800 or GLYMA.02G112200.
- DELTA3-ISOPENTENYL-PP_c + geranyl diphosphate -> (2E,6E)-farnesyl diphosphate + diphosphate in the cytosol. FPPSYN-RXN, encoded by GLYMA.09G015600 or GLYMA.20G047100 or GLYMA.04G177500 or GLYMA.15G121400 or GLYMA.11G197200.
- CPD-4211_c + DELTA3-ISOPENTENYL-PP_c -> diphosphate + geranyl diphosphate in the cytosol. GPPSYN-RXN, encoded by GLYMA.11G151600 or GLYMA.09G015600 or GLYMA.02G171800 or GLYMA.05G100400 or GLYMA.17G166000 or GLYMA.20G047100 or GLYMA.04G177500 or GLYMA.15G121400 or GLYMA.11G197200.
- geranyl diphosphate -> diphosphate + (E)-beta;-ocimene in the cytosol. RXN-5109, encoded by GLYMA.12G102000 or GLYMA.06G302200.
- geranyl diphosphate -> diphosphate + tricyclene in the cytosol. RXN-5121, encoded by GLYMA.12G102000 or GLYMA.06G302200.
- H2O + geranyl diphosphate -> diphosphate + geraniol in the cytosol. RXN-8618, encoded by GLYMA.12G197400 or GLYMA.13G304500 or GLYMA.12G197500.
- NADP+ + geraniol -> H+ + NADPH + geranial in the cytosol. GERANIOL-DEHYDROGENASE-RXN, encoded by GLYMA.13G255300 or GLYMA.15G059500.
- geranial <-> neral in the cytosol. RXN-9193, no gene assigned.
- ATP + geraniol -> H+ + ADP + geranyl monophosphate in the cytosol. RXN-12307, encoded by GLYMA.18G059900.
- H+ + NADPH + oxygen + geraniol -> NADP+ + H2O + (6E)-8-hydroxygeraniol in the cytosol. RXN-8197, encoded by GLYMA.18G223200 or GLYMA.09G076700 or GLYMA.13G265300 or GLYMA.20G148000 or GLYMA.20G147900 or GLYMA.12G160900 or GLYMA.10G200800 or GLYMA.11G108300 or GLYMA.U000100 or GLYMA.18G223000 or GLYMA.10G203500 or GLYMA.18G222900 or GLYMA.09G282300 or GLYMA.03G021200 or GLYMA.07G083000 or GLYMA.20G189600 or GLYMA.18G223100 or GLYMA.09G267300.
- 7 DELTA3-ISOPENTENYL-PP_c + geranyl diphosphate -> 7 diphosphate + all-trans-nonaprenyl diphosphate in the cytosol. TRANS-OCTAPRENYLTRANSTRANSFERASE-RXN, encoded by GLYMA.15G243100 or GLYMA.13G262200.
- DELTA3-ISOPENTENYL-PP_c <-> CPD-4211_c in the cytosol. IPPISOM-RXN, encoded by GLYMA.13G072500 or GLYMA.09G250200 or GLYMA.18G242300.
- CPD-4211_c -> diphosphate + isoprene in the cytosol. 4.2.3.27-RXN, encoded by GLYMA.12G101700 or GLYMA.10G297200 or GLYMA.13G304700 or GLYMA.20G248300 or GLYMA.13G304600 or GLYMA.20G074400 or GLYMA.09G122500 or GLYMA.13G304800.
- H+ + ATP + CPD-4211_c -> diphosphate + N6-(delta;2-isopentenyl)-adenosine 5'-triphosphate in the cytosol. RXN-4303, encoded by GLYMA.17G017400 or GLYMA.03G151800 or GLYMA.08G364900 or GLYMA.15G103800 or GLYMA.02G148600 or GLYMA.10G273500 or GLYMA.07G256700 or GLYMA.19G154400 or GLYMA.10G025300 or GLYMA.20G116500 or GLYMA.18G297300 or GLYMA.17G045700 or GLYMA.13G209100.
- ADP + CPD-4211_c -> diphosphate + N6-(delta;2-isopentenyl)-adenosine 5'-diphosphate in the cytosol. RXN-4305, encoded by GLYMA.17G017400 or GLYMA.03G151800 or GLYMA.08G364900 or GLYMA.15G103800 or GLYMA.02G148600 or GLYMA.10G273500 or GLYMA.07G256700 or GLYMA.19G154400 or GLYMA.10G025300 or GLYMA.20G116500 or GLYMA.18G297300 or GLYMA.17G045700 or GLYMA.13G209100.
- AMP + CPD-4211_c -> diphosphate + N6-(delta;2-isopentenyl)-adenosine 5'-monophosphate in the cytosol. RXN-4307, encoded by GLYMA.17G045700 or GLYMA.13G209100 or GLYMA.10G025300 or GLYMA.19G154400 or GLYMA.03G151800 or GLYMA.15G103800 or GLYMA.08G364900 or GLYMA.10G273500 or GLYMA.18G297300 or GLYMA.20G116500 or GLYMA.02G148600 or GLYMA.07G256700 or GLYMA.17G017400.
- H2O + N6-(delta;2-isopentenyl)-adenosine 5'-monophosphate -> D-ribofuranose 5-phosphate + N6-dimethylallyladenine in the cytosol. N6-(delta;2-isopentenyl)-adenosine 5'-monophosphate phosphoribohydrolase, encoded by GLYMA.14G099500 or GLYMA.10G089000 or GLYMA.04G052600 or GLYMA.12G076700 or GLYMA.16G109500 or GLYMA.17G227200 or GLYMA.03G200800 or GLYMA.13G140900 or GLYMA.19G182100 or GLYMA.13G324700 or GLYMA.02G198300 or GLYMA.10G078500 or GLYMA.19G198400 or GLYMA.11G145100 or GLYMA.09G229100 or GLYMA.06G025200 or GLYMA.14G097200 or GLYMA.14G218100 or GLYMA.04G025100 or GLYMA.10G053800 or GLYMA.12G174900 or GLYMA.17G257200 or GLYMA.03G181300 or GLYMA.06G053000.
- H+ + H2O + FAD + N6-dimethylallyladenine -> 3-methyl-2-butenal + adenine + FADH2 in the cytosol. RXN-4621, encoded by GLYMA.15G170300 or GLYMA.13G104600 or GLYMA.09G063700 or GLYMA.09G063900 or GLYMA.19G135100 or GLYMA.03G133300 or GLYMA.17G054600 or GLYMA.09G063500 or GLYMA.17G054500 or GLYMA.13G104700.
- CPD-4211_c + dalbergioidin -> diphosphate + kievitone in the cytosol. RXN-7225, no gene assigned.
- CPD-4211_c + 2'-hydroxygenistein -> diphosphate + 2,3-dehydrokievitone in the cytosol. RXN-7226, no gene assigned.
- H+ + NADPH + 2,3-dehydrokievitone -> NADP+ + kievitone in the cytosol. RXN-7227, no gene assigned.
- geranylgeranyl diphosphate + 5 DELTA3-ISOPENTENYL-PP_c -> 5 diphosphate + all-trans-nonaprenyl diphosphate in the cytosol. RXN-11486, encoded by GLYMA.17G166000 or GLYMA.02G171800 or GLYMA.05G100400 or GLYMA.11G151600 or GLYMA.13G262200 or GLYMA.15G243100.
- geranylgeranyl diphosphate + DELTA3-ISOPENTENYL-PP_c -> diphosphate + geranylfarnesyl diphosphate in the cytosol. RXN-8813, encoded by GLYMA.13G262200 or GLYMA.15G243100.
- oxygen + H2O + norspermine -> hydrogen peroxide + 3-aminopropanal + norspermidine in the cytosol. RXN-10464, encoded by GLYMA.02G018800 or GLYMA.10G090700 or GLYMA.09G227500 or GLYMA.15G276500.
- 3 NADP+ + phytyl diphosphate -> 3 H+ + 3 NADPH + geranylgeranyl diphosphate in the cytosol. RXN-10625, encoded by GLYMA.02G273800 or GLYMA.17G100700 or GLYMA.05G026200.
- 2 geranylgeranyl diphosphate -> diphosphate + prephytoene diphosphate in the cytosol. phytoene synthase, encoded by GLYMA.18G000600 or GLYMA.02G283400 or GLYMA.11G256400 or GLYMA.14G209700 or GLYMA.02G240200 or GLYMA.08G306200 or GLYMA.18G111900 or GLYMA.18G121500 or GLYMA.14G031200.